blankName (saracardoso/Metabolic_Models): Cholesterol biosynthesis 2
Organism: Homo sapiens
4 reactions and 3 genes.

1. MAR01533, EC 1.3.1.72
   5alpha-cholesta-7,24-dien-3beta-ol + H+ + NADPH → lathosterol + NADP+  (cytosol)
   Genes: DHCR24
   Evidence: PMID 7946524 Closed in the default model.

2. MAR01557, EC 1.14.21.6
   H+ + lathosterol + NADH + O2 → 2 H2O + NAD+ + provitamin D3  (cytosol)
   Genes: SC5D
   Evidence: PMID 11731337, 7946524

3. MAR01565, EC 1.3.1.21
   H+ + NADPH + provitamin D3 → cholesterol + NADP+  (cytosol)
   Genes: DHCR7
   Evidence: PMID 15670717, 7946524, 9465114

4. MAR01558, EC 1.14.21.6
   H+ + lathosterol + NADPH + O2 → 2 H2O + NADP+ + provitamin D3  (cytosol)
   Genes: SC5D
   Evidence: PMID 11731337, 7946524